AGORA2 Lachnospiraceae bacterium 5 1 57FAA, a genome-scale metabolic model of Lachnospiraceae bacterium 5 1 57FAA: subsystems with one or two reactions
Reactions are grouped by the subsystem they have in other AGORA2 strains.

- 4-nitrophenyl phosphate(2-) + H2O → H+ + phosphate + 4-Hydroxynitrobenzene, p-Nitrophenol in the cytoplasm. 4-Nitrophenyl phosphate phosphohydrolase (EC 3.1.3.1, 3.1.3.2, 3.1.3.41), encoded by HMPREF0993_RS15285.
Subsystem: Aminobenzoate degradation

- D-arabino-6-Phospho-hex-3-ulose ⇌ D-Fructose 6-phosphate in the cytoplasm. 6-phospho-3-hexuloisomerase (EC 5.3.1.27), encoded by HMPREF0993_RS09405.
Subsystem: Methane metabolism

- acyl carrier protein + Acetyl-CoA ⇌ Acetyl-ACP + CoA in the cytoplasm. Acetyl Coenzyme A Acp Transacylase (EC 2.3.1.38), encoded by HMPREF0993_RS03480 and HMPREF0993_RS03505.
- acyl carrier protein + Malonyl-CoA ⇌ CoA + Malonyl-[acyl-carrier protein] in the cytoplasm. Malonyl Coenzyme A-Acp Transacylase (EC 2.3.1.85), encoded by HMPREF0993_RS03490.
Subsystem: Fatty acid oxidation

- (R)-Acetoin + CoA + NAD+ ⇌ Acetaldehyde + Acetyl-CoA + H+ + NADH in the cytoplasm. acetoin dehydrogenase complex (EC 2.3.1.190), encoded by unknown genes and HMPREF0993_RS07695 and unknown gene.
Subsystem: Butanoate metabolism

- L-cysteinylglycine + H2O → L-cysteine + Glycine in the cytoplasm. Alanyl Aminopeptidase (Cys-Gly) (EC 3.4.11.1, 3.4.11.2, 3.4.11.23, 3.4.13.-, 3.4.13.18), encoded by HMPREF0993_RS09560 or HMPREF0993_RS03015 or HMPREF0993_RS13350 or HMPREF0993_RS05755.
- L-cysteinylglycine + L-glutamate → Reduced glutathione + H2O in the cytoplasm. Gamma-glutamyltransferase (EC 2.3.2.2), no gene assigned.
Subsystem: Glutathione metabolism

- Holocarboxylase (biotin covalent bound to Lys residue of apoC) + ATP + Bicarbonate → ADP + Carboxybiotin-carboxyl-carrier protein + H+ + phosphate in the cytoplasm. biotin-carboxyl-carrier-protein:carbon-dioxide ligase (ADP-forming), encoded by HMPREF0993_RS03465 and HMPREF0993_RS03475 and unknown gene and HMPREF0993_RS04160.
- S-Adenosyl-L-methionine + Dethiobiotin + Sulfur → Biotin + 5-Deoxyadenosine + H+ + L-methionine in the cytoplasm. Biotin synthase (EC 2.8.1.6), encoded by HMPREF0993_RS07970 or HMPREF0993_RS00385.
Subsystem: Biotin metabolism

- 2-Carboxy-2,5-dihydro-5-oxofuran-2-acetate + H+ → 5-Oxo-4,5-dihydrofuran-2-acetate + CO2 in the cytoplasm. 4-carboxymuconolactone decarboxylase (EC 4.1.1.44), encoded by HMPREF0993_RS02680.
Subsystem: Benzoate degradation

- dTTP + D-Glucose 1-phosphate + H+ → dTDP-glucose(2-) + Diphosphate in the cytoplasm. Glucose-1-Phosphate Thymidylyltransferase (EC 2.7.7.24), encoded by HMPREF0993_RS07455.
- dTDP-glucose(2-) → dTDP-4-dehydro-6-deoxy-alpha-D-glucose(2-) + H2O in the cytoplasm. DTDPglucose 4, 6-Dehydratase (EC 4.2.1.46), encoded by HMPREF0993_RS07450.
Subsystem: Nucleotide sugar metabolism

- H2O + Lactulose → D-Fructose + D-Galactose in the cytoplasm. B-galactosidase (Lactulose), encoded by 658085.3.1696_16.peg or 658085.3.1698_12.peg.
Subsystem: Heparan sulfate degradation

- ATP + L-glutamate + tRNA (Glu) → AMP + L-Glutamyl-tRNA(Glu) + Diphosphate in the cytoplasm. Glutamyl-tRNA synthetase (EC 6.1.1.17), encoded by HMPREF0993_RS10015.
Subsystem: tRNA Charging

- GTP + H2O → 7,8-dihydroneopterin 3-triphosphate(4-) + Formate + H+ in the cytoplasm. GTP Cyclohydrolase I (EC 3.5.4.16), encoded by HMPREF0993_RS06850.
Subsystem: Tetrahydrobiopterin metabolism

- myo-inositol + NAD+ → 2-Inosose + H+ + NADH in the cytoplasm. inositol 2 dehydrogenase (EC 1.1.1.18), encoded by HMPREF0993_RS13875.
Subsystem: Inositol phosphate metabolism

- Isopentenyl diphosphate ⇌ Dimethylallyl diphosphate in the cytoplasm. Isopentenyl-Diphosphate D-Isomerase (EC 5.3.3.2), encoded by HMPREF0993_RS05730.
Subsystem: Squalene and cholesterol synthesis

- H2O + Diphosphate → H+ + 2 phosphate in the cytoplasm. Inorganic Diphosphatase (EC 3.6.1.1), encoded by HMPREF0993_RS06730.
Subsystem: Oxidative phosphorylation

- L-Ribulose 5-phosphate ⇌ D-xylulose 5-phosphate(2-) in the cytoplasm. L-ribulose-phosphate 4-epimerase (EC 5.1.3.4), encoded by HMPREF0993_RS14555 or HMPREF0993_RS04490 or HMPREF0993_RS14230.
- ATP + L-xylulose ⇌ ADP + H+ + L-Xylulose 1-phosphate in the cytoplasm. Rhamnulokinase (EC 2.7.1.5), encoded by HMPREF0993_RS03840 or HMPREF0993_RS14545.
Subsystem: Pentose and glucuronate interconversions

- ATP + Lipoate ⇌ lipoyl-AMP(1-) + Diphosphate in the cytoplasm. RE1944 (EC 2.3.1.65), encoded by HMPREF0993_RS06665.
Subsystem: Lipoate metabolism

- ATP + H2O + Selenide → AMP + phosphate + Selenophosphate in the cytoplasm. Selenophosphate Synthase (EC 2.7.9.3), encoded by HMPREF0993_RS03220.
Subsystem: Selenoamino acid metabolism

- 2 H+ + 2 superoxide → Hydrogen peroxide + O2 in the cytoplasm. Superoxide Dismutase (EC 1.15.1.1), encoded by HMPREF0993_RS11360.
- Hydrogen peroxide + Reduced thioredoxin → 2 H2O + Oxidized thioredoxin in the cytoplasm. hydrogen peroxide reductase (thioredoxin) (EC 1.11.1.7), encoded by HMPREF0993_RS10060 or HMPREF0993_RS04655 or HMPREF0993_RS08790.
Subsystem: ROS detoxification

- dTDP-4-dehydro-6-deoxy-L-mannose(2-) + H+ + NADPH ⇌ dTDP-L-rhamnose + NADP+ in the cytoplasm. dTDP-4-dehydrorhamnose reductase, reversible (EC 1.1.1.133), encoded by HMPREF0993_RS07445 or HMPREF0993_RS05835 or HMPREF0993_RS09190.
Subsystem: Lipopolysaccharide biosynthesis

- H+ + NADPH + Oxidized thioredoxin ⇌ NADP+ + Reduced thioredoxin in the cytoplasm. Thioredoxin reductase (EC 1.8.1.9), encoded by HMPREF0993_RS10065 or HMPREF0993_RS13465 or HMPREF0993_RS08625.
Subsystem: Sulfur metabolism